One subsystem of 638_or_mb1_mdr_rdr_dp_mb2_lib_bz_fix (emmaatlls/git_repository_emma), a genome-scale metabolic model of an organism or community that the file does not name: 5 reactions and 6 genes.
The model file names no subsystems; reactions are grouped by the subsystem or pathway that their identifiers have in BiGG, VMH, KEGG or MetaCyc, so a group may be only a fragment of its pathway.

- Adenosine 5'-phosphosulfate + Reduced thioredoxin → AMP + 2 H+ + Sulfite + Oxidized thioredoxin in the cytosol. Adenosine 5'-phosphosulfate reductase; (EC 1.8.4.10), encoded by PIEJJB_00381 or PIEJJB_02203 or PIEJJB_03590.
- Adenosine 5'-phosphosulfate + Glutaredoxin (reduced) → AMP + Glutaredoxin (oxidized) + 2 H+ + Sulfite in the cytosol. Adenosine 5  phosphosulfate reductase, encoded by PIEJJB_03208.
- H2O + Bimane conjugated mycothiol (mtb) → 1D-myo-inositol 2-deoxy-D-glucopyranoside + Acetyl-cystine-bimane in the cytosol. MSHAMID, encoded by PIEJJB_01100.
- Acetyl-CoA + Cys-1D-myo-inositol 2-deoxy-D-glucopyranoside → CoA + Mycothiol (reduced) in the cytosol. Mycothiol synthase, encoded by PIEJJB_02829.
- 2 H+ + Adenosine 3',5'-bisphosphate + Sulfate ⇌ H2O + 3'-Phosphoadenylyl sulfate in the cytosol. PAPSSH (EC 3.6.2.2), no gene assigned.

Subsystem: Sulfur metabolism